Thiamine metabolism in Lactobacillus plantarum JDM1
Subsystem of AGORA2 Lactobacillus plantarum JDM1, a genome-scale metabolic model of Lactobacillus plantarum JDM1, version 2.01. It holds 11 reactions and 10 genes.
Reactions are grouped by the subsystem they have in other AGORA2 strains.

reaction | equation | compartment | EC | gene rule | PMID
AHMMPS: 4-amino-5-hydroxymethyl-2-methylpyrimidine synthetase | 5-amino-1-(5-phospho-D-ribosyl)imidazole + H2O → 4-Amino-5-hydroxymethyl-2-methylpyrimidine + glycolaldehyde + 0.5 O2 + phosphate | cytoplasm | - | - | -
HMPK1: hydroxymethylpyrimidine kinase (ATP) | 4-Amino-5-hydroxymethyl-2-methylpyrimidine + ATP → 4-Amino-2-methyl-5-phosphomethylpyrimidine + ADP + H+ | cytoplasm | 2.7.1.49 | 644042.15.peg.114 | -
PMPK: phosphomethylpyrimidine kinase | 4-Amino-2-methyl-5-phosphomethylpyrimidine + ATP → 2-Methyl-4-amino-5-hydroxymethylpyrimidine diphosphate + ADP | cytoplasm | 2.7.4.7 | 644042.3.111_18.peg | -
TMPPP: thiamine-phosphate diphosphorylase | 2-Methyl-4-amino-5-hydroxymethylpyrimidine diphosphate + 4-Methyl-5-(2-phosphoethyl)-thiazole + H+ → Diphosphate + Thiamin monophosphate | cytoplasm | 2.5.1.3 | 644042.15.peg.115 | -
TMPK: thiamine-phosphate kinase | ATP + Thiamin monophosphate → ADP + Thiamine diphosphate | cytoplasm | 2.7.4.16 | - | -
TMPPP_1: Thiamine-phosphate diphosphorylase | 2-Methyl-4-amino-5-hydroxymethylpyrimidine diphosphate + 4-Methyl-5-[2-(phosphonooxy)ethyl]-1,3-thiazole-2-carboxylate + 2 H+ ⇌ CO2 + Diphosphate + Thiamin monophosphate | cytoplasm | - | 644042.3.112_5.peg | -
HETZK: hydroxyethylthiazole kinase | 4-Methyl-5-(2-hydroxyethyl)-thiazole + ATP → 4-Methyl-5-(2-phosphoethyl)-thiazole + ADP + H+ | cytoplasm | 2.7.1.50 | 644042.15.peg.113 | -
THII: tRNA uracil 4-sulfurtransferase | Adenylyl-[ThiS protein] + S-sulfanylcysteine-[IscS protein] + NADPH ⇌ AMP + HS-[IscS protein] + NADP+ + Thiocarboxy-[ThiS protein] | cytoplasm | - | 644042.3.1956_21.peg | -
THZPSN: thiazole phosphate synthesis | ATP + L-cysteine + 1-deoxy-D-xylulose 5-phosphate + L-tyrosine → 4-Hydroxy-benzyl alcohol + 4-Methyl-5-(2-phosphoethyl)-thiazole + L-alanine + AMP + CO2 + H2O + H+ + Diphosphate | cytoplasm | - | 644042.15.peg.1651 and (644042.15.peg.1998 or 644042.15.peg.1871) | -
TMDPK: Thiamin Pyrophosphokinase (Ec 2.7.6.2) | ATP + Thiamin → AMP + H+ + Thiamine diphosphate | cytoplasm | 2.7.6.2 | 644042.15.peg.1397 | -
TMK: thiamine kinase | ATP + Thiamin → ADP + H+ + Thiamin monophosphate | cytoplasm | 2.7.1.89 | - | -

Genes: 644042.15.peg.113, 644042.15.peg.114, 644042.3.111_18.peg, 644042.3.1956_21.peg, 644042.15.peg.1651, 644042.15.peg.1998, 644042.15.peg.1871, 644042.15.peg.1397, 644042.15.peg.115, 644042.3.112_5.peg